One subsystem of EMBL GEMs Bifidobacterium thermophilum JCM 1207, a genome-scale metabolic model of Bifidobacterium thermophilum JCM 1207: 3 reactions and 3 genes.
The model file names no subsystems; reactions are grouped by the subsystem or pathway that their identifiers have in BiGG, VMH, KEGG or MetaCyc, so a group may be only a fragment of its pathway.

- H2O + Diphosphate → H+ + 2 Phosphate in the cytosol. Inorganic diphosphatase (EC 3.6.1.1), encoded by CQR48_RS07725 [WP_015451087_1] or WP_044280131.1.
- H2O + Inorganic triphosphate → H+ + Phosphate + Diphosphate in the cytosol. Inorganic triphosphatase (EC 3.6.1.25), encoded by WP_044280131.1.
- CO2 + H2O + Phosphoenolpyruvate → H+ + Oxaloacetate + Phosphate in the cytosol. Phosphoenolpyruvate carboxylase (EC 4.1.1.31), encoded by WP_044280721.1.

Genes: CQR48_RS07725, WP_044280131.1, WP_044280721.1

Subsystem: Anaplerotic Reactions